# Biosynthesis of cofactors - Pseudomonas tremae (part 2 of 2)
KEGG pathway ptre01240
Organism: Pseudomonas tremae (Prokaryotes > Bacteria > other Gammaproteobacteria > Pseudomonas)
The steps and any description are KEGG's general ones. This genome's genes are matched to them by orthology.
Only part of this genome's gene assignments is listed here.

## Adenine ribonucleotide biosynthesis, IMP => ADP,ATP (module M00049, complete in this genome)
Step 1: IMP => N6-(1,2-Dicarboxyethyl)-AMP. GTP + IMP + L-Aspartate <=> GDP + Orthophosphate + N6-(1,2-Dicarboxyethyl)-AMP (R01135, EC 6.3.4.4). Catalysed by adenylosuccinate synthase: I9H09_21335.
Step 2: N6-(1,2-Dicarboxyethyl)-AMP => AMP. N6-(1,2-Dicarboxyethyl)-AMP <=> Fumarate + AMP (R01083, EC 4.3.2.2). Catalysed by adenylosuccinate lyase: purB (I9H09_10770).
Step 3: AMP => ADP. ATP + AMP <=> 2 ADP (R00127, EC 2.7.4.3). Catalysed by adenylate kinase: adk (I9H09_06475).
Step 4: ADP => ATP. ATP + NDP <=> ADP + Nucleoside triphosphate (R00331, EC 2.7.4.6). Catalysed by nucleoside-diphosphate kinase: ndk (I9H09_05990).

## Lipoic acid biosynthesis, plants and bacteria, octanoyl-ACP => dihydrolipoyl-E2/H (module M00881, complete in this genome)
Step 1: Octanoyl-[acp] => [Lipoyl-carrier protein E2]-N6-octanoyl-L-lysine. Octanoyl-[acp] + Lipoyl-carrier protein E2 <=> [Lipoyl-carrier protein E2]-N6-octanoyl-L-lysine + Acyl-carrier protein (R12427, EC 2.3.1.181). Catalysed by lipoyl(octanoyl) transferase: lipB (I9H09_20700).
Step 2: [Lipoyl-carrier protein E2]-N6-octanoyl-L-lysine => Enzyme N6-(dihydrolipoyl)lysine. [Lipoyl-carrier protein E2]-N6-octanoyl-L-lysine + [Fe-S] cluster scaffold protein carrying a [4Fe-4S]2+ cluster + 2 S-Adenosyl-L-methionine + 2 Reduced [2Fe-2S] ferredoxin + 8 H+ <=> Enzyme N6-(dihydrolipoyl)lysine + [Fe-S] cluster scaffold protein + 2 Hydrogen sulfide + 4 Fe2+ + 2 L-Methionine + 2 5'-Deoxyadenosine + 2 Oxidized [2Fe-2S] ferredoxin (R12423, EC 2.8.1.8). Catalysed by lipoyl synthase: lipA (I9H09_20695).
Step 3: From the substrate of step 1: Octanoyl-[acp] => [Glycine cleavage system H]-N6-octanoyl-L-lysine. Octanoyl-[acp] + Glycine cleavage system H <=> [Glycine cleavage system H]-N6-octanoyl-L-lysine + Acyl-carrier protein (R12428, EC 2.3.1.181). Catalysed by lipoyl(octanoyl) transferase: lipB.
Step 4: [Glycine cleavage system H]-N6-octanoyl-L-lysine => Dihydrolipoylprotein. [Glycine cleavage system H]-N6-octanoyl-L-lysine + [Fe-S] cluster scaffold protein carrying a [4Fe-4S]2+ cluster + 2 S-Adenosyl-L-methionine + 2 Reduced [2Fe-2S] ferredoxin + 8 H+ <=> Dihydrolipoylprotein + [Fe-S] cluster scaffold protein + 2 Hydrogen sulfide + 4 Fe2+ + 2 L-Methionine + 2 5'-Deoxyadenosine + 2 Oxidized [2Fe-2S] ferredoxin (R12424, EC 2.8.1.8). Catalysed by lipoyl synthase: lipA.

## Coenzyme A biosynthesis, pantothenate => CoA (module M00120, complete in this genome)
Step 1: Pantothenate => D-4'-Phosphopantothenate. Reaction R03018.
Step 2: D-4'-Phosphopantothenate => (R)-4'-Phosphopantothenoyl-L-cysteine. CTP + D-4'-Phosphopantothenate + L-Cysteine <=> CMP + Diphosphate + (R)-4'-Phosphopantothenoyl-L-cysteine (R04231, EC 6.3.2.5). Catalysed by phosphopantothenoylcysteine decarboxylase / phosphopantothenate---cysteine ligase: coaBC (I9H09_00135).
Step 3: (R)-4'-Phosphopantothenoyl-L-cysteine => Pantetheine 4'-phosphate. (R)-4'-Phosphopantothenoyl-L-cysteine <=> Pantetheine 4'-phosphate + CO2 (R03269, EC 4.1.1.36). Catalysed by phosphopantothenoylcysteine decarboxylase / phosphopantothenate---cysteine ligase: coaBC.
Step 4: Pantetheine 4'-phosphate => Dephospho-CoA. ATP + Pantetheine 4'-phosphate <=> Diphosphate + Dephospho-CoA (R03035, EC 2.7.7.3). Catalysed by pantetheine-phosphate adenylyltransferase: coaD (I9H09_23250).
Step 5: Dephospho-CoA => CoA. Reaction R00130.

## Glutathione biosynthesis, glutamate => glutathione (module M00118, complete in this genome)
Step 1: L-Glutamate => gamma-L-Glutamyl-L-cysteine. ATP + L-Glutamate + L-Cysteine <=> ADP + Orthophosphate + gamma-L-Glutamyl-L-cysteine (R00894, EC 6.3.2.2). Catalysed by glutamate---cysteine ligase: I9H09_01695.
Step 2: gamma-L-Glutamyl-L-cysteine => Glutathione. ATP + gamma-L-Glutamyl-L-cysteine + Glycine <=> ADP + Orthophosphate + Glutathione (R00497, EC 6.3.2.3). Catalysed by glutathione synthase: gshB (I9H09_21800).

## Siroheme biosynthesis, glutamyl-tRNA => siroheme (module M00846, partly present)
Step 1: L-Glutamyl-tRNA(Glu) => (S)-4-Amino-5-oxopentanoate. Reaction R04109.
Step 2: (S)-4-Amino-5-oxopentanoate => 5-Aminolevulinate. Reaction R02272 (hemL), as in step 3 of module M00121.
Step 3: 5-Aminolevulinate => Porphobilinogen. Reaction R00036 (hemB), as in step 4 of module M00121.
Step 4: Porphobilinogen => Hydroxymethylbilane. Reaction R00084 (hemC), as in step 5 of module M00121.
Step 5: Hydroxymethylbilane => Uroporphyrinogen III. Reaction R03165 (I9H09_25780), as in step 6 of module M00121.
Step 6: Uroporphyrinogen III => Precorrin 2. 2 S-Adenosyl-L-methionine + Uroporphyrinogen III <=> 2 S-Adenosyl-L-homocysteine + Precorrin 2 (R03194, EC 2.1.1.107). Catalysed by uroporphyrin-III C-methyltransferase / precorrin-2 dehydrogenase / sirohydrochlorin ferrochelatase: cobA (I9H09_10860); uroporphyrin-III C-methyltransferase: cobA (I9H09_15155).
Step 7: Precorrin 2 => Sirohydrochlorin. Precorrin 2 + NAD+ <=> Sirohydrochlorin + NADH + H+ (R03947, EC 1.3.1.76). Catalysed by uroporphyrin-III C-methyltransferase / precorrin-2 dehydrogenase / sirohydrochlorin ferrochelatase: cobA.
Step 8: Sirohydrochlorin => Siroheme. Siroheme + 2 H+ <=> Fe2+ + Sirohydrochlorin (R02864, EC 4.99.1.4). Catalysed by uroporphyrin-III C-methyltransferase / precorrin-2 dehydrogenase / sirohydrochlorin ferrochelatase: cobA.

## NAD biosynthesis, aspartate => quinolinate => NAD (module M00115, partly present)
Step 1: L-Aspartate => Iminoaspartate. L-Aspartate + Oxygen <=> Iminoaspartate + Hydrogen peroxide (R00481, EC 1.4.3.16). Catalysed by L-aspartate oxidase: nadB (I9H09_18560).
Step 2: Iminoaspartate => Quinolinate. Quinolinate + 2 H2O + Orthophosphate <=> Iminoaspartate + Glycerone phosphate (R04292, EC 2.5.1.72). Catalysed by quinolinate synthase: nadA (I9H09_17240).
Step 3: Quinolinate => Nicotinate D-ribonucleotide. Nicotinate D-ribonucleotide + Diphosphate + CO2 <=> Quinolinate + 5-Phospho-alpha-D-ribose 1-diphosphate (R03348, EC 2.4.2.19). Catalysed by nicotinate-nucleotide pyrophosphorylase (carboxylating): I9H09_02970.
Step 4: Nicotinate D-ribonucleotide => Deamino-NAD+. ATP + Nicotinate D-ribonucleotide <=> Diphosphate + Deamino-NAD+ (R03005, EC 2.7.7.18). Catalysed by nicotinate-nucleotide adenylyltransferase: nadD (I9H09_20750).
Step 5: Deamino-NAD+ => NAD+. Reaction R00189 or R00257.

## Pyrimidine ribonucleotide biosynthesis, UMP => UDP/UTP,CDP/CTP (module M00052, partly present)
Step 1: UMP <=> UDP. ATP + UMP <=> ADP + UDP (R00158, EC 2.7.4.22). Catalysed by uridylate kinase: pyrH (I9H09_06605).
Step 2: UDP <=> UTP. ATP + UDP <=> ADP + UTP (R00156, EC 2.7.4.6). Catalysed by nucleoside-diphosphate kinase: ndk.
Step 3: UTP => CTP. Reaction R00571 or R00573.
Step 4: CTP <=> CDP. ATP + CDP <=> ADP + CTP (R00570, EC 2.7.4.6). Catalysed by nucleoside-diphosphate kinase: ndk.

## C1-unit interconversion, prokaryotes (module M00140, partly present)
Step 1: Tetrahydrofolate => 5,10-Methylenetetrahydrofolate. 5,10-Methylenetetrahydrofolate + Glycine + H2O <=> Tetrahydrofolate + L-Serine (R00945, EC 2.1.2.1). Catalysed by glycine hydroxymethyltransferase: I9H09_20335, I9H09_23065.
Step 2: 5,10-Methylenetetrahydrofolate <=> 5,10-Methenyltetrahydrofolate. 5,10-Methylenetetrahydrofolate + NADP+ <=> 5,10-Methenyltetrahydrofolate + NADPH (R01220, EC 1.5.1.5). Catalysed by methylenetetrahydrofolate dehydrogenase (NADP+) / methenyltetrahydrofolate cyclohydrolase: folD (I9H09_09265).
Step 3: 5,10-Methenyltetrahydrofolate <=> 10-Formyltetrahydrofolate. 5,10-Methenyltetrahydrofolate + H2O <=> 10-Formyltetrahydrofolate + H+ (R01655, EC 3.5.4.9). Catalysed by methylenetetrahydrofolate dehydrogenase (NADP+) / methenyltetrahydrofolate cyclohydrolase: folD.
Step 4: 10-Formyltetrahydrofolate => Tetrahydrofolate. Reaction R00943.

## Further reactions
  Cobalt-factor III => Cobalt-precorrin 4. S-Adenosyl-L-methionine + Cobalt-factor III + Reduced acceptor <=> S-Adenosyl-L-homocysteine + Cobalt-precorrin 4 + Acceptor (R11580, EC 2.1.1.272). Catalysed by cobalt-precorrin 5A hydrolase / cobalt-factor III methyltransferase / precorrin-3B C17-methyltransferase: cobJ (I9H09_20980).
  Cobalt-precorrin 4 => Cobalt-precorrin 5A. Cobalt-precorrin 4 + S-Adenosyl-L-methionine <=> Cobalt-precorrin 5A + S-Adenosyl-L-homocysteine (R05810, EC 2.1.1.271). Catalysed by precorrin-4/cobalt-precorrin-4 C11-methyltransferase: cobM (I9H09_11540).
  Cobalt-precorrin 5A => Cobalt-precorrin 5B. Cobalt-precorrin 5A + H2O <=> Cobalt-precorrin 5B + Acetaldehyde (R07772, EC 3.7.1.12). Catalysed by cobalt-precorrin 5A hydrolase / cobalt-factor III methyltransferase / precorrin-3B C17-methyltransferase: cobJ.
  Cobyrinate => Cob(II)yrinate a,c diamide. Cobyrinate + 2 L-Glutamine + 2 ATP + 2 H2O <=> Cob(II)yrinate a,c diamide + 2 L-Glutamate + 2 ADP + 2 Orthophosphate (R05815, EC 6.3.5.11). Catalysed by cobyrinic acid a,c-diamide synthase: I9H09_07525.
  1,4-Dihydroxy-2-naphthoyl-CoA => 1,4-Dihydroxy-2-naphthoate. 1,4-Dihydroxy-2-naphthoyl-CoA + H2O <=> 1,4-Dihydroxy-2-naphthoate + CoA (R07262, EC 3.1.2.28). Catalysed by 1,4-dihydroxy-2-naphthoyl-CoA hydrolase: I9H09_15520.
  Precorrin 3A => Precorrin 3B. Precorrin 3A + Oxygen + NADH + H+ <=> Precorrin 3B + NAD+ + H2O (R05217, EC 1.14.13.83). Catalysed by precorrin-3B synthase: cobG (I9H09_20995).
  Precorrin 3B => Precorrin 4. S-Adenosyl-L-methionine + Precorrin 3B <=> S-Adenosyl-L-homocysteine + Precorrin 4 (R05180, EC 2.1.1.131). Catalysed by cobalt-precorrin 5A hydrolase / cobalt-factor III methyltransferase / precorrin-3B C17-methyltransferase: cobJ.
  Precorrin 4 => Precorrin 5. S-Adenosyl-L-methionine + Precorrin 4 <=> S-Adenosyl-L-homocysteine + Precorrin 5 (R05181, EC 2.1.1.133). Catalysed by precorrin-4/cobalt-precorrin-4 C11-methyltransferase: cobM.
  Hydrogenobyrinate => Hydrogenobyrinate a,c diamide. Hydrogenobyrinate + 2 L-Glutamine + 2 ATP + 2 H2O <=> Hydrogenobyrinate a,c diamide + 2 Orthophosphate + 2 L-Glutamate + 2 ADP (R05224, EC 6.3.5.9). Catalysed by cobyrinic acid a,c-diamide synthase: I9H09_07525.
  Hydrogenobyrinate a,c diamide => Cob(II)yrinate a,c diamide. Hydrogenobyrinate a,c diamide + Cobalt ion + ATP + H2O <=> Cob(II)yrinate a,c diamide + Orthophosphate + ADP + H+ (R05227, EC 6.6.1.2). Catalysed by cobaltochelatase CobN: cobN (I9H09_11565).
  Adenylyl-[sulfur-carrier protein] => Thiocarboxy-[sulfur-carrier protein]. [Enzyme]-S-sulfanylcysteine + Adenylyl-[sulfur-carrier protein] + Reduced acceptor <=> AMP + Thiocarboxy-[sulfur-carrier protein] + [Enzyme]-cysteine + Acceptor (R07461, EC 2.8.1.4). Catalysed by tRNA uracil 4-sulfurtransferase: thiI (I9H09_23515).
  Aminoimidazole ribotide => 4-Amino-2-methyl-5-(phosphooxymethyl)pyrimidine. Aminoimidazole ribotide + S-Adenosyl-L-methionine <=> 4-Amino-2-methyl-5-(phosphooxymethyl)pyrimidine + 5'-Deoxyadenosine + L-Methionine + Formate + CO (R03472, EC 4.1.99.17). Catalysed by phosphomethylpyrimidine synthase: thiC (I9H09_21520).
  Thiamin monophosphate => Thiamin diphosphate. ATP + Thiamin monophosphate <=> ADP + Thiamin diphosphate (R00617, EC 2.7.4.16). Catalysed by thiamine-monophosphate kinase: thiL (I9H09_03750).
  Demethylmenaquinol => Menaquinol. Demethylmenaquinol + S-Adenosyl-L-methionine <=> Menaquinol + S-Adenosyl-L-homocysteine (R09736, EC 2.1.1.163). Catalysed by demethylmenaquinone methyltransferase / 2-methoxy-6-polyprenyl-1,4-benzoquinol methylase: ubiE.
  Coproporphyrin III => Fe-coproporphyrin III. Fe-coproporphyrin III + 2 H+ <=> Coproporphyrin III + Fe2+ (R11329, EC 4.99.1.9). Catalysed by protoporphyrin/coproporphyrin ferrochelatase: hemH.
  Glycine => Iminoglycine. Glycine + Oxygen <=> Iminoglycine + Hydrogen peroxide (R07463, EC 1.4.3.19). Catalysed by glycine oxidase: thiO (I9H09_02620).
  D-Glucose 1-phosphate => UDP-glucose. UTP + D-Glucose 1-phosphate <=> Diphosphate + UDP-glucose (R00289, EC 2.7.7.9). Catalysed by UTP--glucose-1-phosphate uridylyltransferase: galU (I9H09_11740).
  UDP-glucose => UDP-glucuronate. UDP-glucose + H2O + 2 NAD+ <=> UDP-glucuronate + 2 NADH + 2 H+ (R00286, EC 1.1.1.22). Catalysed by UDPglucose 6-dehydrogenase: I9H09_12535.
  L-Gulonate => L-Gulono-1,4-lactone. L-Gulono-1,4-lactone + H2O <=> L-Gulonate (R02933, EC 3.1.1.17). Catalysed by gluconolactonase: I9H09_05535.
  3-Methyl-2-oxobutanoic acid => 2-Dehydropantoate. 5,10-Methylenetetrahydrofolate + 3-Methyl-2-oxobutanoic acid + H2O <=> Tetrahydrofolate + 2-Dehydropantoate (R01226, EC 2.1.2.11). Catalysed by 3-methyl-2-oxobutanoate hydroxymethyltransferase: panB (I9H09_03035).
  L-Glutamine => Carbamoyl phosphate. 2 ATP + L-Glutamine + HCO3- + H2O <=> 2 ADP + Orthophosphate + L-Glutamate + Carbamoyl phosphate (R00575, EC 6.3.5.5). Catalysed by carbamoyl-phosphate synthase large subunit: carB (I9H09_19745); carbamoyl-phosphate synthase small subunit: carA (I9H09_19750).
  Carbamoyl phosphate => N-Carbamoyl-L-aspartate. Carbamoyl phosphate + L-Aspartate <=> Orthophosphate + N-Carbamoyl-L-aspartate (R01397, EC 2.1.3.2). Catalysed by aspartate carbamoyltransferase catalytic subunit: I9H09_21825, I9H09_23675.
  Orotate + 5-Phospho-alpha-D-ribose 1-diphosphate => Orotidine 5'-phosphate. Orotidine 5'-phosphate + Diphosphate <=> Orotate + 5-Phospho-alpha-D-ribose 1-diphosphate (R01870, EC 2.4.2.10). Catalysed by orotate phosphoribosyltransferase: pyrE (I9H09_00160).
  Orotidine 5'-phosphate => UMP. Orotidine 5'-phosphate <=> UMP + CO2 (R00965, EC 4.1.1.23). Catalysed by orotidine-5'-phosphate decarboxylase: pyrF (I9H09_08965).
  3-Aminopropanal => beta-Alanine. 3-Aminopropanal + NAD+ + H2O <=> beta-Alanine + NADH + H+ (R00904, EC 1.2.1.3). Catalysed by aldehyde dehydrogenase (NAD+): I9H09_08295, I9H09_09725.
  8-Amino-7-(carboxyamino)nonanoate => Dethiobiotin. 8-Amino-7-(carboxyamino)nonanoate + ATP <=> Dethiobiotin + ADP + Orthophosphate (R12934, EC 6.3.3.3). Catalysed by dethiobiotin synthetase: bioD.
  Chorismate => 4-Amino-4-deoxychorismate. Chorismate + L-Glutamine <=> 4-Amino-4-deoxychorismate + L-Glutamate (R01716, EC 2.6.1.85). Catalysed by para-aminobenzoate synthetase component I: pabB (I9H09_15245).
  4-Amino-4-deoxychorismate => 4-Aminobenzoate. 4-Amino-4-deoxychorismate <=> 4-Aminobenzoate + Pyruvate (R05553, EC 4.1.3.38). Catalysed by 4-amino-4-deoxychorismate lyase: pabC (I9H09_16635).
  Phylloquinone => Phylloquinol. Phylloquinone + NADH + H+ <=> Phylloquinol + NAD+ (R03816, EC 1.6.5.2). Catalysed by NAD(P)H dehydrogenase (quinone): wrbA (I9H09_07410).
  Heme => Heme O. Heme + H2O + trans,trans-Farnesyl diphosphate <=> Heme O + Diphosphate (R07411, EC 2.5.1.141). Catalysed by heme o synthase: cyoE (I9H09_05465).
  GTP => 7,8-Dihydroneopterin 3'-triphosphate. GTP + H2O <=> 7,8-Dihydroneopterin 3'-triphosphate + Formate (R00424, EC 3.5.4.16). Catalysed by GTP cyclohydrolase IA: folE; GTP cyclohydrolase IB: I9H09_14290.
  7,8-Dihydroneopterin 3'-triphosphate => 6-Pyruvoyltetrahydropterin. 7,8-Dihydroneopterin 3'-triphosphate <=> 6-Pyruvoyltetrahydropterin + Triphosphate (R04286, EC 4.2.3.12). Catalysed by 6-pyruvoyltetrahydropterin/6-carboxytetrahydropterin synthase: queD (I9H09_10655).
  Menaquinone => Menaquinol. Menaquinone + H+ + NADH <=> Menaquinol + NAD+ (R02964, EC 1.6.5.2). Catalysed by NAD(P)H dehydrogenase (quinone): wrbA.
  Dihydrofolate <=> Folate. Dihydrofolate + NAD+ <=> Folate + NADH + H+ (R02235, EC 1.5.1.3). Catalysed by dihydrofolate reductase: I9H09_23165.
  Folate => Tetrahydrofolate. Tetrahydrofolate + 2 NAD+ <=> Folate + 2 NADH + 2 H+ (R00937, EC 1.5.1.3). Catalysed by dihydrofolate reductase: I9H09_23165.
  Tetrahydrofolate <=> THF-L-glutamate. ATP + Tetrahydrofolate + L-Glutamate <=> ADP + Orthophosphate + THF-L-glutamate (R00942, EC 6.3.2.17). Catalysed by dihydrofolate synthase / folylpolyglutamate synthase: folC.
  Folate => Tetrahydrofolate. Tetrahydrofolate + 2 NADP+ <=> Folate + 2 NADPH + 2 H+ (R00940, EC 1.5.1.3). Catalysed by dihydrofolate reductase: I9H09_23165.
  Dihydrofolate <=> Folate. Dihydrofolate + NADP+ <=> Folate + NADPH + H+ (R02236, EC 1.5.1.3). Catalysed by dihydrofolate reductase: I9H09_23165.
  Enzyme N6-(dihydrolipoyl)lysine <=> Enzyme N6-(lipoyl)lysine. Enzyme N6-(dihydrolipoyl)lysine + NAD+ <=> Enzyme N6-(lipoyl)lysine + NADH + H+ (R07618, EC 1.8.1.4). Catalysed by dihydrolipoyl dehydrogenase: lpdA (I9H09_15590).
  Pyridoxal <=> Pyridoxal phosphate. ATP + Pyridoxal <=> ADP + Pyridoxal phosphate (R00174, EC 2.7.1.35). Catalysed by pyridoxine kinase: pdxY (I9H09_00505).
  Nicotinamide => Nicotinate. Nicotinamide + H2O <=> Nicotinate + Ammonia (R01268, EC 3.5.1.19). Catalysed by nicotinamidase/pyrazinamidase: pncA (I9H09_11080).
  Nicotinate => Nicotinate D-ribonucleotide. Nicotinate D-ribonucleotide + Diphosphate + ADP + Orthophosphate <=> Nicotinate + 5-Phospho-alpha-D-ribose 1-diphosphate + ATP + H2O + H+ (R01724, EC 6.3.4.21). Catalysed by nicotinate phosphoribosyltransferase: pncB (I9H09_21215).
  Cob(I)alamin => Cobamide coenzyme. ATP + Cob(I)alamin <=> Triphosphate + Cobamide coenzyme (R01492, EC 2.5.1.17). Catalysed by cob(I)alamin adenosyltransferase: cobO.
  Pyridoxine <=> Pyridoxine phosphate. ATP + Pyridoxine <=> ADP + Pyridoxine phosphate (R01909, EC 2.7.1.35). Catalysed by pyridoxine kinase: pdxY.
  3-(4-Hydroxyphenyl)pyruvate => Homogentisate. 3-(4-Hydroxyphenyl)pyruvate + Oxygen <=> Homogentisate + CO2 (R02521, EC 1.13.11.27). Catalysed by 4-hydroxyphenylpyruvate dioxygenase: hppD (I9H09_10085).
  L-Cysteine => [Enzyme]-S-sulfanylcysteine. [Enzyme]-cysteine + L-Cysteine <=> [Enzyme]-S-sulfanylcysteine + L-Alanine (R07460, EC 2.8.1.7). Catalysed by cysteine desulfurase: I9H09_01355, I9H09_05955.
  Reduced FMN => Dimethylbenzimidazole. Reduced FMN + Oxygen <=> Dimethylbenzimidazole + D-Erythrose 4-phosphate + H2O (R09083, EC 1.13.11.79). Catalysed by 5,6-dimethylbenzimidazole synthase: bluB (I9H09_07530).
  7,8-Dihydrobiopterin => Tetrahydrobiopterin. Tetrahydrobiopterin + NADP+ <=> 7,8-Dihydrobiopterin + NADPH + H+ (R11765, EC 1.5.1.3). Catalysed by dihydrofolate reductase: I9H09_23165.
  THF-polyglutamate <=> THF-polyglutamate. ATP + THF-polyglutamate(n) + L-Glutamate <=> ADP + Orthophosphate + THF-polyglutamate(n+1) (R04241, EC 6.3.2.17). Catalysed by dihydrofolate synthase / folylpolyglutamate synthase: folC.

## Modules complete in this genome
  Riboflavin biosynthesis, plants and bacteria, GTP => riboflavin/FMN/FAD (M00125)
  Tetrahydrofolate biosynthesis, GTP => THF (M00126)
  Adenine ribonucleotide biosynthesis, IMP => ADP,ATP (M00049)
  Ubiquinone biosynthesis, prokaryotes, chorismate (+ polyprenyl-PP) => ubiquinol (M00117)
  Glutathione biosynthesis, glutamate => glutathione (M00118)
  Coenzyme A biosynthesis, pantothenate => CoA (M00120)
  Heme biosynthesis, plants and bacteria, glutamate => heme (M00121)
  Cobalamin biosynthesis, cobyrinate a,c-diamide => cobalamin (M00122)
  Biotin biosynthesis, pimeloyl-ACP/CoA => biotin (M00123)
  Pyridoxal phosphate biosynthesis, erythrose-4P => pyridoxal-P (M00124)
  Pimeloyl-ACP biosynthesis, BioC-BioH pathway, malonyl-ACP => pimeloyl-ACP (M00572)
  Lipoic acid biosynthesis, plants and bacteria, octanoyl-ACP => dihydrolipoyl-E2/H (M00881)
  Molybdenum cofactor biosynthesis, GTP => molybdenum cofactor (M00880)
